v4.1.2 (Halion1/dFBA-Y.lipo): Lysine biosynthesis
Organism: Yarrowia lipolytica
16 reactions and 13 genes.

reaction | equation | compartment | EC | gene rule | PMID
y000215: aspartate kinase | ATP + L-aspartate -> 4-phospho-L-aspartate + ADP | cytoplasm | 2.7.2.4 | YALI0D11704g | 9315655
y000219: aspartate-semialdehyde dehydrogenase | 4-phospho-L-aspartate + H+ + NADPH -> L-aspartate 4-semialdehyde + NADP(+) + phosphate | cytoplasm | 1.2.1.11 | YALI0D13596g | 2570346
y000546: homoserine dehydrogenase (NADH) | H+ + L-aspartate 4-semialdehyde + NADH -> L-homoserine + NAD | cytoplasm | 1.1.1.3 | YALI0D01089g | 8500624, 11341914
y000547: homoserine dehydrogenase (NADP) | H+ + L-aspartate 4-semialdehyde + NADPH -> L-homoserine + NADP(+) | cytoplasm | 1.1.1.3 | YALI0D01089g | 8500624
y000543: homocitrate synthase | 2-oxoglutarate + acetyl-CoA + H2O -> CoA + H+ + homocitrate | nucleus | 2.3.3.14 | YALI0F31075g | -
y001838: homocitrate synthase | 2-oxoglutarate + acetyl-CoA + H2O -> CoA + H+ + homocitrate | mitochondrion | 2.3.3.14 | YALI0F31075g | -
y000027: 2-methylcitrate dehydratase | homocitrate <-> but-1-ene-1,2,4-tricarboxylic acid + H2O | mitochondrion | 4.2.1.36 | YALI0E02728g | 5908136
y000542: homoacontinate hydratase | but-1-ene-1,2,4-tricarboxylic acid + H2O <-> homoisocitrate | mitochondrion | 4.2.1.36 | YALI0E02728g | 2507177
y000545: homoisocitrate dehydrogenase | homoisocitrate + NAD -> 2-oxoadipic acid + CO2 + H+ + NADH | mitochondrion | 1.1.1.87 | YALI0D10593g | 10714900
y000018: 2-aminoadipate transaminase | 2-oxoadipic acid + L-glutamate <-> 2-oxoglutarate + L-2-aminoadipate | cytoplasm | 2.6.1.39, 2.6.1.57, 2.6.1.7 | YALI0E08360g or YALI0E20977g or YALI0E28787g | 10714900, 19342587
y000851: phenylalanine transaminase | 2-oxoglutarate + L-phenylalanine <-> keto-phenylpyruvate + L-glutamate | cytoplasm | 2.6.1.39, 2.6.1.57 | YALI0E20977g | 9491082, 9491083
y000989: saccharopine dehydrogenase (NADP, L-glutamate forming) | H+ + L-allysine + L-glutamate + NADPH -> H2O + L-saccharopine + NADP(+) | cytoplasm | 1.5.1.10 | YALI0D22891g | 3123231
y000988: saccharopine dehydrogenase (NAD, L-lysine forming) | H2O + L-saccharopine + NAD -> 2-oxoglutarate + H+ + L-lysine + NADH | cytoplasm | 1.5.1.7 | YALI0B15444g | 3928261
y001056: tryptophan transaminase | 2-oxoglutarate + L-tryptophan -> indole-3-pyruvate + L-glutamate | cytoplasm | 2.6.1.39, 2.6.1.57 | YALI0E20977g | 9491082, 9491083
y001063: tyrosine transaminase | 3-(4-hydroxyphenyl)pyruvate + L-glutamate <-> 2-oxoglutarate + L-tyrosine | cytoplasm | 2.6.1.39, 2.6.1.57 | YALI0E20977g | 9491082, 9491083
y000678: L-aminoadipate-semialdehyde dehydrogenase (NADPH) | ATP + H+ + L-2-aminoadipate + NADPH -> AMP + diphosphate + L-allysine + NADP(+) | cytoplasm | 1.2.1.31, 1.2.1.95, 2.7.8.7 | YALI0E06457g and YALI0E09306g | 3928261

Genes: YALI0E08360g, YALI0E20977g, YALI0E28787g, YALI0E02728g, YALI0D11704g, YALI0D13596g, YALI0F31075g, YALI0D10593g, YALI0D01089g, YALI0E06457g, YALI0E09306g, YALI0B15444g, YALI0D22891g